One subsystem of AGORA2 Clostridium botulinum C str Eklund, a genome-scale metabolic model of Clostridium botulinum C str Eklund, version 2.01: 6 reactions and 9 genes.

- 8-Amino-7-oxononanoate + S-Adenosyl-L-methionine <=> S-Adenosyl-4-methylthio-2-oxobutanoate + 7,8-Diaminononanoate in the cytosol. adenosylmethionine-8-amino-7-oxononanoate transaminase (EC 2.6.1.62), encoded by CBC_RS00445. MetaNetX MNXR700.
- ATP + Carbon dioxide + 7,8-Diaminononanoate => ADP + Dethiobiotin + 3 proton + hydrogenphosphate in the cytosol. dethiobiotin synthase (EC 6.3.3.3), encoded by CBC_RS00450. MetaNetX MNXR1455.
- S-Adenosyl-L-methionine + Dethiobiotin + Sulfur => Biotin + 5-Deoxyadenosine + proton + L-methionine in the cytosol. Biotin synthase (EC 2.8.1.6), encoded by CBC_RS00440. MetaNetX MNXR81823.
- Biotin amide + Water <=> Biotin + Ammonium in the cytosol. Biotin-amide amidohydrolase, encoded by CBC_RS06620.
- Holocarboxylase (biotin covalent bound to Lys residue of apoC) + ATP + Bicarbonate => ADP + Carboxybiotin-carboxyl-carrier protein + proton + hydrogenphosphate in the cytosol. biotin-carboxyl-carrier-protein:carbon-dioxide ligase (ADP-forming), encoded by unknown gene and CBC_RS09615 and (CBC_RS05690 or CBC_RS09770) and (CBC_RS09760 or CBC_RS05695).
- Biocytin + Water => Biotin + L-lysine in the cytosol. Biotinidase (Biotin) (EC 3.5.1.12), encoded by CBC_RS06620. MetaNetX MNXR96331.

Genes: CBC_RS00445, CBC_RS06620, CBC_RS09615, CBC_RS05690, CBC_RS09770, CBC_RS09760, CBC_RS05695, CBC_RS00440, CBC_RS00450

Subsystem: Biotin metabolism